output_orthofinder_from_HS (PaulineGHG/aucomana): glycolysis II (from fructose 6-phosphate)
Organism: an organism or community that the file does not name
11 reactions and 19 genes.

1. phosphopyruvate hydratase
   2-phospho-D-glycerate ⇌ H2O + phosphoenolpyruvate  (cytosol)
   Genes: EC042_2978

2. pyruvate kinase I
   H+ + phosphoenolpyruvate + ADP → ATP + pyruvate  (cytosol)
   Genes: (EC042_1843) or (EC042_2021)

3. phosphoenolpyruvate synthase
   H2O + ATP + pyruvate ⇌ 2 H+ + phosphate + phosphoenolpyruvate + AMP  (cytosol)
   Genes: EC042_1869

4. 2,3-bisphosphoglycerate-independent phosphoglycerate mutase
   2-phospho-D-glycerate ⇌ 3-phospho-D-glycerate  (cytosol)
   Genes: (EC042_3922) or (EC042_0775)

5. phosphoglycerate kinase
   3-phospho-D-glycerate + ATP ⇌ 3-phospho-D-glyceroyl phosphate + ADP  (cytosol)
   Genes: EC042_3135

6. glyceraldehyde-3-phosphate dehydrogenase (phosphorylating)
   D-glyceraldehyde 3-phosphate + phosphate + NAD+ ⇌ H+ + 3-phospho-D-glyceroyl phosphate + NADH  (cytosol)
   Genes: (EC042_1945) or (EC042_1547)

7. 2,3-bisphosphoglycerate-independent phosphoglycerate mutase
   2-phospho-D-glycerate ⇌ 3-phospho-D-glycerate  (cytosol)
   Genes: (EC042_3922) or (EC042_0775)

8. 6-phosphofructokinase
   ATP + β-D-fructofuranose 6-phosphate → H+ + ADP + β-D-fructose 1,6-bisphosphate  (cytosol)
   Genes: (EC042_1888) or (EC042_4290)

9. fructose-bisphosphate aldolase
   β-D-fructose 1,6-bisphosphate ⇌ glycerone phosphate + D-glyceraldehyde 3-phosphate  (cytosol)
   Genes: (EC042_3134) or (EC042_1939) or (EC042_2329)

10. triosephosphate isomerase
   D-glyceraldehyde 3-phosphate ⇌ glycerone phosphate  (cytosol)
   Genes: EC042_4293

11. phosphatase YbhA
   β-D-fructose 1,6-bisphosphate + H2O → phosphate + β-D-fructofuranose 6-phosphate  (cytosol)
   Genes: (EC042_3139) or (EC042_0785) or (EC042_4710) or (EC042_4299)